Cardiolipin Biosynthesis CL(14:1(9Z)/16:1(9Z)/16:1(9Z)/20:1(11Z)) (PW011206)

Organism: Saccharomyces cerevisiae S288C
Source: YMDB

Proteins:
Probable 1-acyl-sn-glycerol-3-phosphate acyltransferase (SLC1, YDL052C, P33333); Glycerol-3-phosphate O-acyltransferase 1 (GPT1, YBL011W, P32784); Glycerol-3-phosphate O-acyltransferase 2 (GPT2, YKR067W, P36148); Lysophospholipid acyltransferase (ALE1, YOR175C, Q08548); CDP-diacylglycerol--glycerol-3-phosphate 3-phosphatidyltransferase (PGS1, YCL004W, P25578); Phosphatidate cytidylyltransferase (CDS1, YBR029C, P38221); Cardiolipin synthase (CRD1, YDL142C, Q07560); Lipase 5 (TGL5, YOR081C, Q12043); Lipase 4 (TGL4, YKR089C, P36165); Phosphatidylglycerophosphatase GEP4, mitochondrial (GEP4, YHR100C, P38812); Taz1p (N1NWI7); Cld1p (N1P9W4); Mitochondrial distribution and morphology protein 35 (MDM35, YKL053C-A, O60200); Mitochondrial distribution and morphology protein 10 (MDM10, YAL010C, P18409); Maintenance of mitochondrial morphology protein 1 (MMM1, YLL006W, P41800); Mitochondrial distribution and morphology protein 34 (MDM34, YGL219C, P53083); Phosphatidate cytidylyltransferase, mitochondrial (TAM41, YGR046W, P53230); Protein UPS1, mitochondrial (UPS1, YLR193C, Q05776); Lysophosphatidic acid:oleoyl-CoA acyltransferase 1 (LOA1, YPR139C, Q06508); Mitochondrial distribution and morphology protein 12 (MDM12, YOL009C, Q92328)

Metabolites:
Coenzyme A; Glycerol 3-phosphate; Pyrophosphate; LPA(16:0/0:0); Cytidine triphosphate; Palmityl-CoA; Dihydroxyacetone phosphate; Cytidine monophosphate; NADPH; NADP; hexadec-2-enoyl-CoA; palmitoyl-CoA; hydron; water; phosphate; PA(16:0/16:1(9Z)); CL(14:1(9Z)/16:1(9Z)/16:1(9Z)/20:1(11Z)); 1-MLCL(0:0/16:0/16:0/16:0); 2-MLCL(16:0/16:0/16:0/0:0); CDP-DG(14:1(9Z)/16:1(9Z)); CDP-DG(16:1(9Z)/20:1(11Z)); PA(14:1(9Z)/16:1(9Z)); PGP(14:1(9Z)/16:1(9Z)); PG(14:1(9Z)/16:1(9Z)); Glycerone phosphate

Reactions of these enzymes among the pathway's metabolites:
1. PA(14:1(9Z)/16:1(9Z)) + Hydrogen Ion + Cytidine triphosphate => Pyrophosphate + CDP-DG(14:1(9Z)/16:1(9Z)); enzyme: Phosphatidate cytidylyltransferase (CDS1), Phosphatidate cytidylyltransferase, mitochondrial (TAM41)
2. CDP-DG(14:1(9Z)/16:1(9Z)) + Glycerol 3-phosphate => PGP(14:1(9Z)/16:1(9Z)) + Hydrogen Ion + Cytidine monophosphate; enzyme: CDP-diacylglycerol--glycerol-3-phosphate 3-phosphatidyltransferase (PGS1)
3. PGP(14:1(9Z)/16:1(9Z)) + Water => Phosphate + PG(14:1(9Z)/16:1(9Z)); enzyme: Phosphatidylglycerophosphatase GEP4, mitochondrial (GEP4)
4. PG(14:1(9Z)/16:1(9Z)) + CDP-DG(16:1(9Z)/20:1(11Z)) => Cytidine monophosphate + Hydrogen Ion + CL(14:1(9Z)/16:1(9Z)/16:1(9Z)/20:1(11Z)); enzyme: Cardiolipin synthase (CRD1)
5. CL(14:1(9Z)/16:1(9Z)/16:1(9Z)/20:1(11Z)) => 1-MLCL(0:0/16:0/16:0/16:0); enzyme: Cld1p (N1P9W4)
6. 2-MLCL(16:0/16:0/16:0/0:0) => CL(14:1(9Z)/16:1(9Z)/16:1(9Z)/20:1(11Z)); enzyme: Taz1p (N1NWI7)